Lactobacillus fermentum strain DSM 20055 (Tjmoutinho/Lactobacillus): Nicotinate and nicotinamide metabolism
Organism: Limosilactobacillus fermentum
10 reactions and 10 genes.
The model file names no subsystems; reactions are grouped by the subsystem or pathway that their identifiers have in BiGG, VMH, KEGG or MetaCyc, so a group may be only a fragment of its pathway.

- Phosphate + N-Ribosylnicotinamide <-> H+ + Nicotinamide + Ribose 1-phosphate in the cytosol. N-Ribosylnicotinamide:orthophosphate ribosyltransferase (EC 2.4.2.1), encoded by 1613__SBML_DOT(SBML_DOT__peg_._722.
- H2O + Nicotinamide -> NH3 + Niacin in the cytosol. Nicotinamide amidohydrolase (EC 3.5.1.19, 3.5.1.4), encoded by 1613__SBML_DOT(SBML_DOT__peg_._1190.
- Phosphate + Nicotinate D-ribonucleoside <-> H+ + Niacin + Ribose 1-phosphate in the cytosol. Nicotinate D-ribonucleoside:orthophosphate ribosyltransferase (EC 2.4.2.1), encoded by 1613__SBML_DOT(SBML_DOT__peg_._722.
- PPi + Nicotinate ribonucleotide <-> PRPP + Niacin in the cytosol. Nicotinate D-ribonucleotide:diphosphate phosphoribosyltransferase (EC 2.4.2.11), encoded by 1613__SBML_DOT(SBML_DOT__peg_._1189 or 1613__SBML_DOT(SBML_DOT__peg_._748.
- H+ + PRPP + Quinolinate -> CO2 + PPi + Nicotinate ribonucleotide in the cytosol. Nicotinate-nucleotide:pyrophosphate phosphoribosyltransferase (carboxylating) (EC 2.4.2.19), encoded by 1613__SBML_DOT(SBML_DOT__peg_._177.
- ATP + Nicotinate ribonucleotide <-> PPi + Deamido-NAD in the cytosol. ATP:nicotinamide-nucleotide adenylyltransferase (EC 2.7.7.1, 2.7.7.18), encoded by 1613__SBML_DOT(SBML_DOT__peg_._1643 or 1613__SBML_DOT(SBML_DOT__peg_._1643.
- ATP + NH3 + Deamido-NAD -> NAD + PPi + AMP + 2 H+ in the cytosol. deamido-NAD+:ammonia ligase (AMP-forming) (EC 6.3.1.5, 6.3.5.1), encoded by 1613__SBML_DOT(SBML_DOT__peg_._749.
- ATP + N-Ribosylnicotinamide <-> ADP + H+ + Nicotinamide ribonucleotide in the cytosol. ATP:N-ribosylnicotinamide 5'-phosphotransferase (EC 2.7.1.22), encoded by 1613__SBML_DOT(SBML_DOT__peg_._457.
- ATP + Nicotinamide ribonucleotide <-> NAD + PPi in the cytosol. ATP:nicotinamide-nucleotide adenylyltransferase (EC 2.7.7.1, 2.7.7.18), encoded by 1613__SBML_DOT(SBML_DOT__peg_._1643.
- ATP + NAD <-> NADP + ADP + H+ in the cytosol. ATP:NAD+ 2'-phosphotransferase (EC 2.7.1.23), encoded by 1613__SBML_DOT(SBML_DOT__peg_._1355.